Cardiolipin Biosynthesis CL(16:0/a-21:0/i-24:0/i-24:0) (SMP0369271)

Organism: Homo sapiens
Category: Metabolic

Reactions among these elements:
1. Dihydroxyacetone phosphate + NADH => Glycerol 3-phosphate + NAD; enzyme: Glycerol-3-phosphate dehydrogenase [NAD(+)], cytoplasmic (GPD1)

Proteins:
Glycerol-3-phosphate dehydrogenase [NAD(+)], cytoplasmic (GPD1, P21695); 1-Acyl-sn-glycerol-3-phosphate acyltransferase epsilon (AGPAT5, Q9NUQ2); Phosphatidate cytidylyltransferase 2 (CDS2, O95674); CDP-diacylglycerol--glycerol-3-phosphate 3-phosphatidyltransferase, mitochondrial (PGS1, Q32NB8); Phosphatidylglycerophosphatase and protein-tyrosine phosphatase 1 (PTPMT1, Q8WUK0); Cardiolipin synthase (CRLS1, Q9UJA2); Glycerol-3-phosphate acyltransferase

Genes in the diagram:
GPAM

Metabolites:
Anteisoheneicosanoyl-CoA; CDP-DG(i-24:0/i-24:0); Coenzyme A; Cytidine monophosphate; Cytidine triphosphate; Dihydroxyacetone phosphate; Glycerol 3-phosphate; Hydrogen Ion; LysoPA(16:0/0:0); NAD; NADH; PG(16:0/16:0); Phosphate; Pyrophosphate; Water

Description:
Cardiolipin (CL) is an important component of the inner mitochondrial membrane where it constitutes about 20% of the total lipid composition. It is essential for the optimal function of numerous enzymes that are involved in mitochondrial energy metabolism (Wikipedia). Cardiolipin biosynthesis occurs mainly in the mitochondria, but there also exists an alternative synthesis route for CDP-diacylglycerol that takes place in the endoplasmic reticulum. This second route may supplement this pathway. All membrane-localized enzymes are coloured dark green in the image. First, dihydroxyacetone phosphate (or glycerone phosphate) from glycolysis is used by the cytosolic enzyme glycerol-3-phosphate dehydrogenase [NAD(+)] to synthesize sn-glycerol 3-phosphate. Second, the mitochondrial outer membrane enzyme glycerol-3-phosphate acyltransferase esterifies an acyl-group to the sn-1 position of sn-glycerol 3-phosphate to form 1-acyl-sn-glycerol 3-phosphate (lysophosphatidic acid or LPA). Third, the enzyme 1-acyl-sn-glycerol-3-phosphate acyltransferase converts LPA into phosphatidic acid (PA or 1,2-diacyl-sn-glycerol 3-phosphate) by esterifying an acyl-group to the sn-2 position of the glycerol backbone. PA is then transferred to the inner mitochondrial membrane to continue cardiolipin synthesis. Fourth, magnesium-dependent phosphatidate cytidylyltransferase catalyzes the conversion of PA into CDP-diacylglycerol. Fifth, CDP-diacylglycerol--glycerol-3-phosphate 3-phosphatidyltransferase synthesizes phosphatidylglycerophosphate (PGP). Sixth, phosphatidylglycerophosphatase and protein-tyrosine phosphatase dephosphorylates PGP to form phosphatidylglycerol (PG). Last, cardiolipin synthase catalyzes the synthesis of cardiolipin by transferring a phosphatidyl group from a second CDP-diacylglycerol to PG. It requires a divalent metal cation cofactor.

References:
PMID 16678169, PMID 21173190, PMID 22409430, PMID 16460752, PMID 24549054, PMID 7772607, PMID 14702039, PMID 17974005